AGORA2 Fusobacterium nucleatum subsp vincentii 3 1 27: Alanine and aspartate metabolism
Organism: Fusobacterium nucleatum subsp vincentii 3 1 27
8 reactions and 11 genes.

1. Alanine Racemase, EC 5.1.1.1
   L-alanine <=> D-alanine  (cytosol)
   Genes: 469602.3.peg.1405 or 469602.3.peg.1975
   Rhea 20252; KEGG R00401; MetaNetX MNXR95693

2. D-alanine--D-alanine ligase (EC 6.3.2.4)
   2 D-alanine + ATP => ADP + D-Alanyl-D-alanine + proton + hydrogenphosphate  (cytosol)
   Genes: 469602.3.peg.1768
   MetaNetX MNXR614

3. Argininosuccinate Lyase, EC 4.3.2.1
   N(omega)-(L-Arginino)succinate <=> L-arginine + Fumarate  (cytosol)
   Genes: 469602.3.peg.
   Rhea 24023; KEGG R01086; MetaNetX MNXR95948

4. Argininosuccinate Synthase, EC 6.3.4.5
   L-aspartate + ATP + L-citrulline => AMP + N(omega)-(L-Arginino)succinate + proton + Diphosphate  (cytosol)
   Genes: 469602.3.peg.
   Rhea 10935; KEGG R01954; MetaNetX MNXR95949

5. asparagine synthetase, EC 6.3.1.1
   L-aspartate + ATP + Ammonium => AMP + L-asparagine + proton + Diphosphate  (cytosol)
   Genes: 469602.3.peg.1179
   MetaNetX MNXR81756

6. L-Asparagine Amidohydrolase / Cyanoamino Acid Metabolism / Nitrogen Metabolism Ec:3.5.1.1 Ec:3.5.1.38
   L-asparagine + Water => L-aspartate + Ammonium  (cytosol)
   Genes: 469602.3.peg.1204
   MetaNetX MNXR81754

7. L-aspartase, EC 4.3.1.1
   L-aspartate => Fumarate + Ammonium  (cytosol)
   Rhea 16604; KEGG R00490; MetaNetX MNXR96099

8. Aspartate Transaminase, EC 2.6.1.1
   2-Oxoglutarate + L-aspartate <=> L-glutamate + Oxaloacetate  (cytosol)
   Genes: 469602.3.peg.1209 or 469602.3.peg.1882 or 469602.3.peg.2047 or 469602.3.peg.2049 or 469602.3.peg.809
   Rhea 21827; KEGG R00355; MetaNetX MNXR96079